One subsystem of EMBL GEMs Bacillus indicus DSM 16189, a genome-scale metabolic model of Bacillus indicus DSM 16189: 4 reactions and 4 genes.
The model file names no subsystems; reactions are grouped by the subsystem or pathway that their identifiers have in BiGG, VMH, KEGG or MetaCyc, so a group may be only a fragment of its pathway.

1. L-alanine dehydrogenase, EC 1.4.1.1
   L-Alanine + H2O + NAD+ -> H+ + NADH + Ammonium + Pyruvate  (cytosol)
   Genes: WP_029284106.1 or WP_029565815.1

2. Glutamate synthase (Ferredoxin)
   2-Oxoglutarate + L-Glutamine + 2 H+ + Ferredoxin (reduced form 4:2) -> 2 L-Glutamate + Ferredoxin (oxidized form 4:2)  (cytosol)
   Genes: WP_029567062.1

3. Ornithine transacetylase, EC 2.3.1.35
   N2-Acetyl-L-ornithine + L-Glutamate <-> N-Acetyl-L-glutamate + Ornithine  (cytosol)
   Genes: WP_087946385.1

4. Pyridoxal-5-phosphate synthase
   Glyceraldehyde 3-phosphate + L-Glutamine + Alpha-D-Ribose 5-phosphate -> L-Glutamate + H+ + 3 H2O + Phosphate + Pyridoxal 5'-phosphate  (cytosol)

Genes: WP_029284106.1, WP_029565815.1, WP_029567062.1, WP_087946385.1

Subsystem: Amino Acid Metabolism